One subsystem of Model Exported from COBRA Toolbox (hongzhonglu/yeast_GEM_multi_omics_analysis), a genome-scale metabolic model of Saccharomyces cerevisiae S288C: 73 reactions and 43 genes.

- 3',5'-cyclic AMP + H2O => AMP + H+ in the cytoplasm. 3',5'-cyclic-nucleotide phosphodiesterase, encoded by PDE1 [YGL248W] or PDE2 [YOR360C].
- 3',5'-cyclic dAMP + H2O => dAMP + H+ in the cytoplasm. 3',5'-cyclic-nucleotide phosphodiesterase, encoded by PDE2 [YOR360C].
- dAMP + H2O => 2'-deoxyadenosine + phosphate in the cytoplasm. 5'-nucleotidase (dAMP), encoded by YGK1 [YGL101W] or YBR242W.
- ATP + dAMP <=> ADP + dADP in the cytoplasm. deoxyadenylate kinase, encoded by FAP7 [YDL166C].
- dATP + GMP <=> dADP + GDP in the cytoplasm. guanylate kinase (GMP:dATP), encoded by GUK1 [YDR454C].
- ATP + dADP => ADP + dATP in the cytoplasm. nucleoside diphosphate kinase, encoded by YNK1 [YKL067W].
- dATP + H+ + H2O => ammonium + dITP in the cytoplasm. dATP deamination, no gene assigned.
- ATP + dIDP <=> ADP + dITP in the cytoplasm. nucleoside diphosphate kinase, encoded by YNK1 [YKL067W].
- dATP + H2O => dADP + H+ + phosphate in the cytoplasm. Endopolyphosphatase (EC 3.6.1.10) (Deoxyadenosine triphosphate phosphohydrolase) (dATP phosphohydrolase) (EC 3.6.1.-) (Exopolyphosphatase) (EC 3.6.1.11) (Phosphate metabolism protein 5), encoded by PPN1 [YDR452W]. added after new annotation (PR #142)
- dADP + H+ + H2O => ammonium + dIDP in the cytoplasm. dADP deamination, no gene assigned.
- 3',5'-cyclic IMP + H2O => H+ + IMP in the cytoplasm. 3',5'-cyclic-nucleotide phosphodiesterase, encoded by PDE2 [YOR360C].
- GTP + IMP + L-aspartate => adenylo-succinate + GDP + 2 H+ + phosphate in the cytoplasm. adenylosuccinate synthase, encoded by ADE12 [YNL220W].
- adenylo-succinate <=> AMP + fumarate in the cytoplasm. adenylosuccinate lyase, encoded by ADE13 [YLR359W].
- H2O + IMP + NAD => H+ + NADH + xanthosine-5-phosphate in the cytoplasm. IMP dehydrogenase, encoded by IMD2 [YHR216W] or IMD3 [YLR432W] or IMD4 [YML056C].
- ATP + H2O + L-glutamine + xanthosine-5-phosphate => AMP + diphosphate + GMP + 2 H+ + L-glutamate in the cytoplasm. GMP synthase, encoded by GUA1 [YMR217W].
- ATP + GMP => ADP + GDP in the cytoplasm. guanylate kinase, encoded by GUK1 [YDR454C].
- GMP + H2O => guanosine + phosphate in the cytoplasm. 5'-nucleotidase (GMP), encoded by PHM8 [YER037W].
- ATP + guanosine => ADP + GMP + H+ in the cytoplasm. guanosine kinase, no gene assigned.
- H2O + xanthosine-5-phosphate => phosphate + xanthosine in the cytoplasm. 5'-nucleotidase (XMP), no gene assigned.
- phosphoribosyl-formamido-carboxamide <=> H2O + IMP in the cytoplasm. inosine monophosphate cyclohydrolase, encoded by ADE16 [YLR028C] or ADE17 [YMR120C].
- 3',5'-cyclic GMP + H2O => GMP + H+ in the cytoplasm. 3',5'-cyclic-nucleotide phosphodiesterase, encoded by PDE2 [YOR360C].
- 3',5'-cyclic CMP + H2O => CMP + H+ in the cytoplasm. 3',5'-cyclic-nucleotide phosphodiesterase, encoded by PDE2 [YOR360C].
- AMP + ATP => 2 ADP in the cytoplasm. adenylate kinase, encoded by FAP7 [YDL166C] or ADK1 [YDR226W].
- AMP + ATP => 2 ADP in the cytoplasm. adenylate kinase, encoded by ADK2 [YER170W].
- AMP + GTP <=> ADP + GDP in the cytoplasm. adenylate kinase (GTP), encoded by ADK2 [YER170W].
- ADP + ATP + H+ => P(1),P(4)-bis(5'-adenosyl) tetraphosphate + phosphate in the cytoplasm. ATP adenylyltransferase, encoded by APA2 [YDR530C].
- H2O + P(1),P(4)-bis(5'-adenosyl) tetraphosphate <=> 2 ADP + 2 H+ in the cytoplasm. Ap4A hydrolase, encoded by HNT2 [YDR305C].
- ADP + GTP + H+ => P1-(5'-adenosyl),P4-(5'-guanosyl) tetraphosphate + phosphate in the cytoplasm. ATP adenylyltransferase, encoded by APA1 [YCL050C].
- GDP + GTP + H+ => P(1),P(4)-bis(5'-guanosyl) tetraphosphate + phosphate in the cytoplasm. ATP adenylyltransferase, encoded by APA1 [YCL050C].
- guanine + PRPP => diphosphate + GMP in the cytoplasm. guanine phosphoribosyltransferase, encoded by HPT1 [YDR399W].
- hypoxanthine + PRPP => diphosphate + IMP in the cytoplasm. hypoxanthine phosphoribosyltransferase (Hypoxanthine), encoded by HPT1 [YDR399W].
- ADP + H2O => AMP + H+ + phosphate in the cytoplasm. nucleoside diphosphatase, encoded by YND1 [YER005W].
- GDP + H2O => GMP + H+ + phosphate in the cytoplasm. nucleoside diphosphatase, encoded by YND1 [YER005W].
- ATP + GDP => ADP + GTP in the cytoplasm. nucleoside diphosphate kinase, encoded by YNK1 [YKL067W].
- GTP + H2O => GDP + H+ + phosphate in the cytoplasm. nucleoside triphosphatase, encoded by FUN12 [YAL035W] or DNM1 [YLL001W] or YND1 [YER005W].
- H2O + L-glutamine + PRPP => 5-phosphoribosylamine + diphosphate + L-glutamate in the cytoplasm. phosphoribosylpyrophosphate amidotransferase, encoded by ADE4 [YMR300C].
- 5-phosphoribosylamine + ATP + L-glycine => 5-phospho-ribosyl-glycineamide + ADP + H+ + phosphate in the cytoplasm. phosphoribosylglycinamidine synthetase, encoded by ADE57 [YGL234W].
- 10-formyl-THF + 5-phospho-ribosyl-glycineamide => 5'-phosphoribosyl-N-formylglycineamide + H+ + THF in the cytoplasm. glycinamide ribotide transformylase, encoded by ADE8 [YDR408C].
- 5'-phosphoribosyl-N-formylglycineamide + ATP + H2O + L-glutamine => 5'-phosphoribosyl-N-formylglycineamidine + ADP + H+ + L-glutamate + phosphate in the cytoplasm. 5'-phosphoribosylformyl glycinamidine synthetase, encoded by ADE6 [YGR061C].
- 5'-phosphoribosyl-N-formylglycineamidine + ATP => 5'-phosphoribosyl-5-aminoimidazole + ADP + H+ + phosphate in the cytoplasm. phopshoribosylaminoimidazole synthetase, encoded by ADE57 [YGL234W]. MetaNetX ID curated (PR #220) | alternative MetaNetX ID MNXR108734 (PR #220) | model.S(601,678) curated (PR #222)
- 5'-phosphoribosyl-5-aminoimidazole + carbon dioxide => H+ + phosphoribosyl-carboxy-aminoimidazole in the cytoplasm. phosphoribosylaminoimidazole-carboxylase, encoded by ADE2 [YOR128C]. alternative MetaNetX ID MNXR136160 (PR #220) | KEGG ID curated (PR #220) | alternative KEGG ID "R07404, R7405" (PR #220) | model.S(288,700) curated (PR #222) | model.S(324,700) curated (PR #222) | model.S(610,700) curated (PR #222) | model.S(1035,700) curated (PR #222)
- ATP + L-aspartate + phosphoribosyl-carboxy-aminoimidazole => 5'-phosphoribosyl-4-(N-succinocarboxamide)-5-aminoimidazole + ADP + 2 H+ + phosphate in the cytoplasm. phosphoribosyl amino imidazolesuccinocarbozamide synthetase, encoded by ADE1 [YAR015W]. model.S(601,697) curated (PR #222)
- 5'-phosphoribosyl-4-(N-succinocarboxamide)-5-aminoimidazole => AICAR + fumarate in the cytoplasm. adenylosuccinate lyase (AICAR), encoded by ADE13 [YLR359W].
- 10-formyl-THF + AICAR <=> phosphoribosyl-formamido-carboxamide + THF in the cytoplasm. phosphoribosylaminoimidazolecarboxamide formyltransferase, encoded by ADE16 [YLR028C] or ADE17 [YMR120C].
- ATP + H+ + TRX1 => dATP + H2O + TRX1 disulphide in the cytoplasm. ribonucleoside-triphosphate reductase (ATP), encoded by TRX2 [YGR209C]. alternative MetaNetX ID MNXR137376 (PR #220) | model.S(601,741) curated (PR #222)
- GTP + H+ + TRX1 => dGTP + H2O + TRX1 disulphide in the cytoplasm. ribonucleoside-triphosphate reductase (GTP), encoded by TRX2 [YGR209C]. alternative MetaNetX ID MNXR137377 (PR #220) | model.S(601,743) curated (PR #222)
- dGTP + H2O => dGDP + H+ + phosphate in the cytoplasm. nucleoside-triphosphatase (dGTP), no gene assigned.
- ATP + dGMP <=> ADP + dGDP in the cytoplasm. deoxyguanylate kinase (dGMP:ATP), encoded by GUK1 [YDR454C].
- ATP + dGDP => ADP + dGTP in the cytoplasm. nucleoside diphosphate kinase, encoded by YNK1 [YKL067W].
- dGDP + H2O => dGMP + H+ + phosphate in the cytoplasm. nucleoside-diphosphatase (dGDP), no gene assigned.
- dGMP + H2O => 2'-deoxyguanosine + phosphate in the cytoplasm. 5'-nucleotidase (dGMP), encoded by YGK1 [YGL101W] or YBR242W.
- ADP + H+ + TRX1 => dADP + H2O + TRX1 disulphide in the cytoplasm. ribonucleotide reductase, encoded by RNR1 [YER070W] or RNR4 [YGR180C] or RNR3 [YIL066C] or RNR2 [YJL026W]. alternative MetaNetX ID MNXR137337 (PR #220) | model.S(601,745) curated (PR #222)
- ADP + H+ + TRX1 => dADP + H2O + TRX1 disulphide in the cytoplasm. ribonucleotide reductase, encoded by RNR1 [YER070W] or RNR4 [YGR180C] or RNR3 [YIL066C] or RNR2 [YJL026W]. alternative MetaNetX ID MNXR137337 (PR #220) | model.S(607,746) curated (PR #222)
- GDP + H+ + TRX1 => dGDP + H2O + TRX1 disulphide in the cytoplasm. ribonucleotide reductase, encoded by RNR1 [YER070W] or RNR4 [YGR180C] or RNR3 [YIL066C] or RNR2 [YJL026W]. alternative MetaNetX ID MNXR137338 (PR #220) | model.S(601,749) curated (PR #222)
- GDP + H+ + TRX1 => dGDP + H2O + TRX1 disulphide in the cytoplasm. ribonucleotide reductase, encoded by RNR1 [YER070W] or RNR4 [YGR180C] or RNR3 [YIL066C] or RNR2 [YJL026W]. alternative MetaNetX ID MNXR137338 (PR #220) | model.S(607,750) curated (PR #222)
- AMP + H2O => adenosine + phosphate in the cytoplasm. 5'-nucleotidase (AMP), no gene assigned.
- adenosine + ATP => ADP + AMP + H+ in the cytoplasm. adenosine kinase, encoded by ADO1 [YJR105W].
- adenosine + phosphate <=> adenine + alpha-D-ribose 1-phosphate(2-) in the cytoplasm. adenosine phosphorylase, encoded by PNP1 [YLR209C]. New rxns from databases curation (PR #304)
- adenine + PRPP => AMP + diphosphate in the cytoplasm. adenine phosphoribosyltransferase, encoded by APT2 [YDR441C] or APT1 [YML022W].
- ATP + H+ + H2O => ammonium + ITP in the cytoplasm. ATP deamination, no gene assigned.
- H2O + ITP => H+ + IDP + phosphate in the cytoplasm. nucleoside triphosphatase, encoded by YND1 [YER005W].
- H2O + IDP => H+ + IMP + phosphate in the cytoplasm. nucleoside diphosphatase, encoded by YND1 [YER005W].
- ATP + IDP => ADP + ITP in the cytoplasm. nucleoside diphosphate kinase, encoded by YNK1 [YKL067W].
- ADP + H+ + H2O => ammonium + IDP in the cytoplasm. ADP deamination, no gene assigned.
- ATP + inosine => ADP + H+ + IMP in the cytoplasm. insosine kinase, no gene assigned.
- H2O + ADP-ribose <=> AMP + 2 H+ + D-ribofuranose 5-phosphate in the cytoplasm. ADP-ribose pyrophosphatase (EC 3.6.1.13) (ADP-ribose diphosphatase) (ADP-ribose phosphohydrolase) (Adenosine diphosphoribose pyrophosphatase) (ADPR-PPase), encoded by YSA1 [YBR111C]. added after new annotation (PR #142)
- H2O + polyphosphate <=> H+ + 2 phosphate in the cytoplasm. Polyphosphate phosphohydrolase, encoded by PPX1 [YHR201C] or PPN1 [YDR452W]. added after new annotation (PR #142)
- H2O + guanosine 2'-monophosphate => guanosine + phosphate in the cytoplasm. alkaline phosphatase, no gene assigned.
- H2O + 3'-GMP => guanosine + phosphate in the cytoplasm. Guanosine 3'-phosphate phosphohydrolase, no gene assigned.
- H2O + 3'-AMP => adenosine + phosphate in the cytoplasm. adenosine 3'-phosphate phosphohydrolase, no gene assigned.
- H2O + triphosphate => diphosphate + phosphate in the cytoplasm. Triphosphate phosphohydrolase, encoded by PPX1 [YHR201C] or PPN1 [YDR452W].
- adenosine 2'-phosphate + H2O => adenosine + phosphate in the cytoplasm. alkaline phosphatase, no gene assigned.
- H2O + P(1),P(3)-bis(5'-adenosyl) triphosphate => ADP + AMP + 2 H+ in the cytoplasm. bis(5'-adenosyl)-triphosphatase, encoded by HNT2 [YDR305C]. New rxns from databases curation (PR #304)

Subsystem: Purine metabolism